SRR9205701.asm1 (Gibbons-Lab/2021_microbiome_course_data): Pyrimidine metabolism
Organism: an organism or community that the file does not name
19 reactions and 5 genes.
The model file names no subsystems; reactions are grouped by the subsystem or pathway that their identifiers have in BiGG, VMH, KEGG or MetaCyc, so a group may be only a fragment of its pathway.

1. DATP:uridine 5'-phosphotransferase (DATUP), EC 2.7.1.48
   DATP + Uridine → DADP + H+ + UMP  (cytosol)
   Genes: k141_44_1

2. DCMP deaminase (DCMPDA), EC 3.5.4.12
   DCMP + H2O + H+ → DUMP + Ammonium  (cytosol)
   Genes: k141_9_27

3. DCTP:uridine 5'-phosphotransferase (DCTUP), EC 2.7.1.48
   DCTP + Uridine → DCDP + H+ + UMP  (cytosol)
   Genes: k141_44_1

4. DGTP:uridine 5'-phosphotransferase (DGTUP), EC 2.7.1.48
   DGTP + Uridine → DGDP + H+ + UMP  (cytosol)
   Genes: k141_44_1

5. Dihydropyrimidinase (DHPD), EC 3.5.2.2
   5,6-dihydrouracil + H2O → N-Carbamoyl-beta-alanine + H+  (cytosol)
   Genes: k141_21_45

6. Beta-ureidopropionase (BUPN), EC 3.5.1.6
   N-Carbamoyl-beta-alanine + H2O + 2 H+ → Beta-Alanine + CO2 + Ammonium  (cytosol)

7. DTTP:uridine 5'-phosphotransferase (DTTUP), EC 2.7.1.48
   DTTP + Uridine → DTDP + H+ + UMP  (cytosol)
   Genes: k141_44_1

8. DUTP:uridine 5'-phosphotransferase (DUTUP), EC 2.7.1.48
   DUTP + Uridine → DUDP + H+ + UMP  (cytosol)
   Genes: k141_44_1

9. DUTP:cytidine 5'-phosphotransferase (DUTCP), EC 2.7.1.48
   Cytidine + DUTP ⇌ CMP + DUDP + H+  (cytosol)
   Genes: k141_44_1

10. Pyrimidine-nucleoside phosphorylase (cytosine) (PYNP1), EC 2.4.2.2
   Cytosine + Alpha-D-Ribose 1-phosphate ⇌ Cytidine + Phosphate  (cytosol)

11. DATP:cytidine 5'-phosphotransferase (DATCY), EC 2.7.1.48
   Cytidine + DATP → CMP + DADP + H+  (cytosol)
   Genes: k141_44_1

12. DCTP:cytidine 5'-phosphotransferase (DCTCP), EC 2.7.1.48
   Cytidine + DCTP → CMP + DCDP + H+  (cytosol)
   Genes: k141_44_1

13. DGTP:cytidine 5'-phosphotransferase (DGTCY), EC 2.7.1.48
   Cytidine + DGTP → CMP + DGDP + H+  (cytosol)
   Genes: k141_44_1

14. DTTP:cytidine 5'-phosphotransferase (DTTGY), EC 2.7.1.48
   Cytidine + DTTP → CMP + DTDP + H+  (cytosol)
   Genes: k141_44_1

15. ITP:cytidine 5'-phosphotransferase (ITCY), EC 2.7.1.48
   Cytidine + ITP → CMP + H+ + IDP  (cytosol)
   Genes: k141_36_32 or k141_44_1

16. Pyruvate kinase(5) (PYK5), EC 2.7.1.40
   H+ + IDP + Phosphoenolpyruvate → ITP + Pyruvate  (cytosol)
   Genes: k141_7_57

17. Uridine kinase (ITP:Uridine) (URIK3), EC 2.7.1.48
   ITP + Uridine → H+ + IDP + UMP  (cytosol)
   Genes: k141_36_32 or k141_44_1

18. UTP:cytidine 5'-phosphotransferase (UTCY), EC 2.7.1.48
   Cytidine + UTP → CMP + H+ + UDP  (cytosol)
   Genes: k141_44_1

19. UTP:uridine 5'-phosphotransferase (UTUP), EC 2.7.1.48
   Uridine + UTP → H+ + UDP + UMP  (cytosol)
   Genes: k141_44_1